L_lactis_310 (DriesClose/Validation-PaRMMoSaHN): adenosine nucleotides degradation II
Organism: an organism or community that the file does not name
28 reactions and 5 genes.

- H2O + AMP => Phosphate + Adenosine in the cytosol. Adenosine 5'-monophosphate phosphohydrolase (EC 3.1.3.5), encoded by MAHDIM_06510 or MAHDIM_08245. KEGG R00183; MetaNetX MNXR102037.
- H2O + H+ + Adenosine => NH3 + Inosine in the cytosol. Adenosine aminohydrolase (EC 3.5.4.4), encoded by MAHDIM_02080. KEGG R01560; MetaNetX MNXR95432.
- Phosphate + Inosine <=> Ribose 1-phosphate + HYXN in the cytosol. inosine:phosphate alpha-D-ribosyltransferase (EC 2.4.2.1), encoded by MAHDIM_05750. KEGG R01863; MetaNetX MNXR103347.
- Phosphate + Deoxyinosine <=> HYXN + deoxyribose-1-phosphate in the cytosol. Deoxyinosine:orthophosphate ribosyltransferase (EC 2.4.2.2, 2.4.2.4), encoded by MAHDIM_05750 or MAHDIM_07850. KEGG R02748; MetaNetX MNXR103348.
- Phosphate + Deoxyguanosine <=> Guanine + deoxyribose-1-phosphate in the cytosol. Deoxyguanosine:orthophosphate ribosyltransferase (EC 2.4.2.2, 2.4.2.4), encoded by MAHDIM_05750 or MAHDIM_07850. KEGG R01969; MetaNetX MNXR103346.
- Phosphate + Guanosine <=> Ribose 1-phosphate + Guanine in the cytosol. guanosine:phosphate alpha-D-ribosyltransferase (EC 2.4.2.1), encoded by MAHDIM_05750. KEGG R02147; MetaNetX MNXR103345.
- Phosphate + Adenosine <=> Adenine + Ribose 1-phosphate in the cytosol. Adenosine:phosphate alpha-D-ribosyltransferase (EC 2.4.2.1), encoded by MAHDIM_05750. KEGG R01561; MetaNetX MNXR103343.
- Phosphate + Deoxyadenosine <=> Adenine + deoxyribose-1-phosphate in the cytosol. Deoxyadenosine:orthophosphate ribosyltransferase (EC 2.4.2.1), encoded by MAHDIM_05750. KEGG R02557; MetaNetX MNXR103344.
- Phosphate + Deoxyuridine <=> Uracil + deoxyribose-1-phosphate in the cytosol. deoxyuridine:orthophosphate 2-deoxy-D-ribosyltransferase (EC 2.4.2.2, 2.4.2.4), encoded by MAHDIM_05750 or MAHDIM_07850. KEGG R02484; MetaNetX MNXR97818.
- Phosphate + Nebularine <=> Ribose 1-phosphate + Purine in the cytosol. purine-nucleoside:phosphate ribosyltransferase (EC 2.4.2.1), encoded by MAHDIM_05750. KEGG R08368; MetaNetX MNXR103350.
- H2O + CMP => Phosphate + Cytidine in the cytosol. Cytidine-5'-monophosphate phosphohydrolase (EC 3.1.3.5), encoded by MAHDIM_06510 or MAHDIM_08245. KEGG R00511; MetaNetX MNXR102034.
- H2O + UMP => Phosphate + Uridine in the cytosol. Uridine 5'-monophosphate phosphohydrolase (EC 3.1.3.5), encoded by MAHDIM_06510 or MAHDIM_08245. KEGG R00963; MetaNetX MNXR102032.
- H2O + IMP => Phosphate + Inosine in the cytosol. Inosine 5'-monophosphate phosphohydrolase (EC 3.1.3.5), encoded by MAHDIM_06510 or MAHDIM_08245. KEGG R01126; MetaNetX MNXR102030.
- H2O + GMP => Phosphate + Guanosine in the cytosol. Guanosine 5'-monophosphate phosphohydrolase (EC 3.1.3.5), encoded by MAHDIM_06510 or MAHDIM_08245. KEGG R01227; MetaNetX MNXR100381.
- H2O + dTMP => Phosphate + Thymidine in the cytosol. Thymidylate 5'-phosphohydrolase (EC 3.1.3.5), encoded by MAHDIM_06510 or MAHDIM_08245. KEGG R01569; MetaNetX MNXR102035.
- H2O + dCMP => Phosphate + Deoxycytidine in the cytosol. 2'-Deoxycytidine 5'-monophosphate phosphohydrolase (EC 3.1.3.5), encoded by MAHDIM_06510 or MAHDIM_08245. KEGG R01664; MetaNetX MNXR102033.
- H2O + dGMP => Phosphate + Deoxyguanosine in the cytosol. 2'-Deoxyguanosine 5'-monophosphate phosphohydrolase (EC 3.1.3.5), encoded by MAHDIM_06510 or MAHDIM_08245. KEGG R01968; MetaNetX MNXR102038.
- H2O + dAMP => Phosphate + Deoxyadenosine in the cytosol. 2'-Deoxyadenosine 5'-monophosphate phosphohydrolase (EC 3.1.3.5), encoded by MAHDIM_06510 or MAHDIM_08245. KEGG R02088; MetaNetX MNXR102036.
- H2O + H+ + Deoxyadenosine => NH3 + Deoxyinosine in the cytosol. Deoxyadenosine aminohydrolase (EC 3.5.4.4), encoded by MAHDIM_02080. KEGG R02556; MetaNetX MNXR97076.
- H2O + dUMP => Phosphate + Deoxyuridine in the cytosol. 2'-Deoxyuridine 5'-monophosphate phosphohydrolase (EC 3.1.3.5), encoded by MAHDIM_06510 or MAHDIM_08245. KEGG R02102; MetaNetX MNXR102028.
- H2O + Nicotinamide ribonucleotide => Phosphate + N-Ribosylnicotinamide in the cytosol. Nicotinamide ribonucleotide phosphohydrolase (EC 3.1.3.5), encoded by MAHDIM_06510 or MAHDIM_08245. KEGG R02323; MetaNetX MNXR101970.
- Phosphate + N-Ribosylnicotinamide => H+ + Ribose 1-phosphate + Nicotinamide in the cytosol. N-Ribosylnicotinamide:orthophosphate ribosyltransferase (EC 2.4.2.1), encoded by MAHDIM_05750. KEGG R02294; MetaNetX MNXR103048.
- H2O + XMP => Phosphate + Xanthosine in the cytosol. Xanthosine 5'-phosphate phosphohydrolase (EC 3.1.3.5), encoded by MAHDIM_06510 or MAHDIM_08245. KEGG R02719; MetaNetX MNXR102029.
- Phosphate + Xanthosine => Ribose 1-phosphate + XAN in the cytosol. Xanthosine:orthophosphate ribosyltransferase (EC 2.4.2.1), encoded by MAHDIM_05750. KEGG R02297; MetaNetX MNXR103349.
- H2O + Nicotinate ribonucleotide => Phosphate + Nicotinate D-ribonucleoside in the cytosol. Nicotinate D-ribonucleotide phosphohydrolase (EC 3.1.3.5), encoded by MAHDIM_06510 or MAHDIM_08245. KEGG R03346; MetaNetX MNXR102027.
- Phosphate + Nicotinate D-ribonucleoside => H+ + Ribose 1-phosphate + Niacin in the cytosol. Nicotinate D-ribonucleoside:orthophosphate ribosyltransferase (EC 2.4.2.1), encoded by MAHDIM_05750. KEGG R02295; MetaNetX MNXR102011.
- H2O + 5'-Ribonucleotide => Phosphate + H+ + Ribonucleoside in the cytosol. 5'-ribonucleotide phosphohydrolase (EC 3.1.3.5), encoded by MAHDIM_06510 or MAHDIM_08245. KEGG R07297; MetaNetX MNXR110972.
- H2O + dIMP => Phosphate + Deoxyinosine in the cytosol. 5'-nucleotidase (dIMP) (EC 3.1.3.5), encoded by MAHDIM_06510 or MAHDIM_08245.

Genes: MAHDIM_06510, MAHDIM_08245, MAHDIM_02080, MAHDIM_05750, MAHDIM_07850